A KEGG organism pathway
Organism: Rhizobium sp. K102 (Prokaryotes > Bacteria > Alphaproteobacteria > Rhizobium)
Projected from a reference pathway through KEGG orthologs, so not all of it need apply to this organism.
Only part of this genome's gene assignments is listed here.

## Reactions
  L-Arginine => L-Arginyl-tRNA(Arg). ATP + L-Arginine + tRNA(Arg) <=> AMP + Diphosphate + L-Arginyl-tRNA(Arg) (R03646, EC 6.1.1.19). Catalysed by arginyl-tRNA synthetase: argS (MHI61_14345).
  L-Asparaginyl-tRNA(Asn) => L-Aspartyl-tRNA(Asn). L-Asparaginyl-tRNA(Asn) + L-Glutamate + Orthophosphate + ADP <=> L-Aspartyl-tRNA(Asn) + L-Glutamine + ATP + H2O (R04212, EC 6.3.5.6). Catalysed by aspartyl-tRNA(Asn)/glutamyl-tRNA(Gln) amidotransferase subunit B: gatB (MHI61_14115); aspartyl-tRNA(Asn)/glutamyl-tRNA(Gln) amidotransferase subunit C: gatC (MHI61_14155).
  L-Cysteine => L-Cysteinyl-tRNA(Cys). ATP + L-Cysteine + tRNA(Cys) <=> AMP + Diphosphate + L-Cysteinyl-tRNA(Cys) (R03650, EC 6.1.1.16). Catalysed by cysteinyl-tRNA synthetase: cysS (MHI61_16255).
  Glutaminyl-tRNA => L-Glutamyl-tRNA(Gln). Glutaminyl-tRNA + L-Glutamate + Orthophosphate + ADP <=> L-Glutamyl-tRNA(Gln) + L-Glutamine + ATP + H2O (R03905, EC 6.3.5.7). Catalysed by aspartyl-tRNA(Asn)/glutamyl-tRNA(Gln) amidotransferase subunit B: gatB; aspartyl-tRNA(Asn)/glutamyl-tRNA(Gln) amidotransferase subunit C: gatC.
  Glycine => Glycyl-tRNA(Gly). ATP + Glycine + tRNA(Gly) <=> AMP + Diphosphate + Glycyl-tRNA(Gly) (R03654, EC 6.1.1.14). Catalysed by glycyl-tRNA synthetase beta chain: glyS (MHI61_19145).
  L-Histidine => L-Histidyl-tRNA(His). ATP + L-Histidine + tRNA(His) <=> AMP + Diphosphate + L-Histidyl-tRNA(His) (R03655, EC 6.1.1.21). Catalysed by histidyl-tRNA synthetase: hisS (MHI61_19500).
  L-Isoleucine => L-Isoleucyl-tRNA(Ile). ATP + L-Isoleucine + tRNA(Ile) <=> AMP + Diphosphate + L-Isoleucyl-tRNA(Ile) (R03656, EC 6.1.1.5). Catalysed by isoleucyl-tRNA synthetase: ileS (MHI61_19450).
  L-Leucine => L-Leucyl-tRNA. ATP + L-Leucine + tRNA(Leu) <=> AMP + Diphosphate + L-Leucyl-tRNA (R03657, EC 6.1.1.4). Catalysed by leucyl-tRNA synthetase: leuS (MHI61_23865).
  L-Lysine => L-Lysyl-tRNA. ATP + L-Lysine + tRNA(Lys) <=> AMP + Diphosphate + L-Lysyl-tRNA (R03658, EC 6.1.1.6). Catalysed by lysyl-tRNA synthetase, class II: lysS (MHI61_26255).
  L-Methionyl-tRNA + 10-Formyltetrahydrofolate <=> Tetrahydrofolate + N-Formylmethionyl-tRNA (R03940, EC 2.1.2.9). Catalysed by methionyl-tRNA formyltransferase: fmt (MHI61_21620).
  L-Phenylalanine => L-Phenylalanyl-tRNA(Phe). ATP + L-Phenylalanine + tRNA(Phe) <=> AMP + Diphosphate + L-Phenylalanyl-tRNA(Phe) (R03660, EC 6.1.1.20). Catalysed by phenylalanyl-tRNA synthetase alpha chain: pheS (MHI61_22395); phenylalanyl-tRNA synthetase beta chain: pheT (MHI61_22390).
  L-Serine => L-Seryl-tRNA(Ser). ATP + L-Serine + tRNA(Ser) <=> AMP + Diphosphate + L-Seryl-tRNA(Ser) (R03662, EC 6.1.1.11). Catalysed by seryl-tRNA synthetase: serS (MHI61_14305).
  L-Threonine => L-Threonyl-tRNA(Thr). ATP + L-Threonine + tRNA(Thr) <=> AMP + Diphosphate + L-Threonyl-tRNA(Thr) (R03663, EC 6.1.1.3). Catalysed by threonyl-tRNA synthetase: thrS (MHI61_12570).
  L-Tryptophan => L-Tryptophanyl-tRNA(Trp). ATP + L-Tryptophan + tRNA(Trp) <=> AMP + Diphosphate + L-Tryptophanyl-tRNA(Trp) (R03664, EC 6.1.1.2). Catalysed by tryptophanyl-tRNA synthetase: trpS (MHI61_21785).
  L-Aspartate => L-Aspartyl-tRNA(Asp). tRNA(Asp) + L-Aspartate + ATP <=> L-Aspartyl-tRNA(Asp) + Diphosphate + AMP (R05577, EC 6.1.1.12). Catalysed by aspartyl-tRNA synthetase: aspS (MHI61_15945).
  L-Glutamate => L-Glutamyl-tRNA(Glu). tRNA(Glu) + L-Glutamate + ATP <=> L-Glutamyl-tRNA(Glu) + Diphosphate + AMP (R05578, EC 6.1.1.17). Catalysed by glutamyl-tRNA synthetase: gltX (MHI61_26260).
  L-Serine => L-Seryl-tRNA(Sec). ATP + L-Serine + tRNA(Sec) <=> AMP + Diphosphate + L-Seryl-tRNA(Sec) (R08218, EC 6.1.1.11). Catalysed by seryl-tRNA synthetase: serS.

Name of this pathway: Aminoacyl-tRNA biosynthesis - Rhizobium sp. K102
KEGG pathway rhik00970
Class: Genetic Information Processing > Translation
